One subsystem of SRR9222196.asm1 (Gibbons-Lab/2021_microbiome_course_data), a genome-scale metabolic model of an organism or community that the file does not name: 4 reactions and 4 genes.
The model file names no subsystems; reactions are grouped by the subsystem or pathway that their identifiers have in BiGG, VMH, KEGG or MetaCyc, so a group may be only a fragment of its pathway.

1. DACL
   4-aminobenzoate-glutamate + H2O + H+ <-> 4-Aminobenzoate + D-Glutamate  (cytosol)
   Genes: k141_37_477 or k141_8_12

2. Dihydropteroate synthase
   2 Amino 4 hydroxy 6 hydroxymethyl 7 8 dihydropteridine + 4-Aminobenzoate -> Dihydropteroate + H2O  (cytosol)
   Genes: k141_47_245
   MetaNetX MNXR142732

3. Dihydroneopterin aldolase
   Dihydroneopterin -> 2 Amino 4 hydroxy 6 hydroxymethyl 7 8 dihydropteridine + Glycolaldehyde  (cytosol)
   Genes: k141_47_246
   MetaNetX MNXR138235

4. 5,6,7,8-Tetrahydrofolate:NAD+ oxidoreductase, EC 1.5.1.3
   Folate + 2 H+ + 2 NADH -> 2 NAD+ + 5,6,7,8-Tetrahydrofolate  (cytosol)
   KEGG R00937; MetaNetX MNXR104809

Subsystem: Folate biosynthesis